One subsystem of F2R14 (sirno/niche_expansion_data), a genome-scale metabolic model of an organism or community that the file does not name: 58 reactions and 32 genes.
The model file names no subsystems; reactions are grouped by the subsystem or pathway that their identifiers have in BiGG, VMH, KEGG or MetaCyc, so a group may be only a fragment of its pathway.

reaction | equation | compartment | EC | gene rule | PMID
Acyl-CoA dehydrogenase (butanoyl-CoA) | Butanoyl-CoA + FAD <-> Crotonoyl-CoA + FADH2 | cytosol | 1.3.99.3 | SEED_fig_6666666_304703_peg_2064 or SEED_fig_6666666_304703_peg_3889 | -
3-hydroxyacyl-CoA dehydratase (3-hydroxybutanoyl-CoA) | (S)-3-Hydroxybutanoyl-CoA <-> Crotonoyl-CoA + H2O | cytosol | 4.2.1.55 | SEED_fig_6666666_304703_peg_2103 or SEED_fig_6666666_304703_peg_3040 or SEED_fig_6666666_304703_peg_348 | -
Acyl-CoA dehydrogenase (hexanoyl-CoA) | FAD + Hexanoyl-CoA (n-C6:0CoA) <-> FADH2 + Trans-Hex-2-enoyl-CoA | cytosol | 1.3.99.3 | SEED_fig_6666666_304703_peg_2064 or SEED_fig_6666666_304703_peg_3889 | -
3-hydroxyacyl-CoA dehydratase (3-hydroxyhexanoyl-CoA) | (S)-3-Hydroxyhexanoyl-CoA <-> H2O + Trans-Hex-2-enoyl-CoA | cytosol | 4.2.1.74 | SEED_fig_6666666_304703_peg_2103 or SEED_fig_6666666_304703_peg_3040 | -
Acyl-CoA dehydrogenase (octanoyl-CoA) | FAD + Octanoyl-CoA (n-C8:0CoA) <-> FADH2 + Trans-Oct-2-enoyl-CoA | cytosol | 1.3.99.3 | SEED_fig_6666666_304703_peg_2064 or SEED_fig_6666666_304703_peg_3889 | -
3-hydroxyacyl-CoA dehydratase (3-hydroxyoctanoyl-CoA) | (S)-3-Hydroxyoctanoyl-CoA <-> H2O + Trans-Oct-2-enoyl-CoA | cytosol | 4.2.1.74 | SEED_fig_6666666_304703_peg_2103 or SEED_fig_6666666_304703_peg_3040 | -
Acyl-CoA dehydrogenase (dodecanoyl-CoA) | Dodecanoyl-CoA (n-C12:0CoA) + FAD -> Trans-Dodec-2-enoyl-CoA + FADH2 | cytosol | 1.3.99.3 | SEED_fig_6666666_304703_peg_2064 or SEED_fig_6666666_304703_peg_3889 | -
3-hydroxyacyl-CoA dehydratase (3-hydroxydodecanoyl-CoA) | (S)-3-Hydroxydodecanoyl-CoA <-> Trans-Dodec-2-enoyl-CoA + H2O | cytosol | 4.2.1.74 | SEED_fig_6666666_304703_peg_2103 or SEED_fig_6666666_304703_peg_3040 | -
Acyl-CoA dehydrogenase (tetradecanoyl-CoA) | FAD + Tetradecanoyl-CoA (n-C14:0CoA) <-> FADH2 + Trans-Tetradec-2-enoyl-CoA | cytosol | 1.3.99.3 | SEED_fig_6666666_304703_peg_2064 or SEED_fig_6666666_304703_peg_3889 | -
3-cis-2-trans-enoyl-CoA isomerase | Tetradecenoyl-CoA (n-C14:1CoA) <-> Trans-Tetradec-2-enoyl-CoA | cytosol | 5.3.3.8 | SEED_fig_6666666_304703_peg_2103 or SEED_fig_6666666_304703_peg_3306 | -
3-hydroxyacyl-CoA dehydratase (3-hydroxytetradecanoyl-CoA) | (S)-3-Hydroxytetradecanoyl-CoA <-> H2O + Trans-Tetradec-2-enoyl-CoA | cytosol | 4.2.1.74 | SEED_fig_6666666_304703_peg_2103 or SEED_fig_6666666_304703_peg_3040 | -
Acyl-CoA dehydrogenase (octadecanoyl-CoA) | FAD + Stearoyl-CoA (n-C18:0CoA) <-> FADH2 + Trans-Octadec-2-enoyl-CoA | cytosol | - | SEED_fig_6666666_304703_peg_2064 or SEED_fig_6666666_304703_peg_3889 | -
3-cis-2-trans-enoyl-CoA isomerase | Octadecenoyl-CoA (n-C18:1CoA) <-> Trans-Octadec-2-enoyl-CoA | cytosol | 5.3.3.8 | SEED_fig_6666666_304703_peg_2103 or SEED_fig_6666666_304703_peg_3306 | -
3-hydroxyacyl-CoA dehydratase (3-hydroxyoctadecanoyl-CoA) | (S)-3-Hydroxyoctadecanoyl-CoA <-> H2O + Trans-Octadec-2-enoyl-CoA | cytosol | 4.2.1.134 | SEED_fig_6666666_304703_peg_2103 | -
3-cis-2-trans-enoyl-CoA isomerase | Hexadecenoyl-CoA (n-C16:1CoA) <-> Trans-Hexadec-2-enoyl-CoA | cytosol | 5.3.3.8 | SEED_fig_6666666_304703_peg_2103 or SEED_fig_6666666_304703_peg_3306 | -
Acyl-CoA dehydrogenase (hexadecanoyl-CoA) | FAD + Palmitoyl-CoA (n-C16:0CoA) <-> FADH2 + Trans-Hexadec-2-enoyl-CoA | cytosol | 1.3.99.3 | SEED_fig_6666666_304703_peg_2064 or SEED_fig_6666666_304703_peg_3889 | -
3-hydroxyacyl-CoA dehydratase (3-hydroxyhexadecanoyl-CoA) | (S)-3-Hydroxyhexadecanoyl-CoA <-> H2O + Trans-Hexadec-2-enoyl-CoA | cytosol | 4.2.1.74 | SEED_fig_6666666_304703_peg_2103 or SEED_fig_6666666_304703_peg_3040 | -
Acetyl-CoA C-acetyltransferase | 2 Acetyl-CoA <-> Acetoacetyl-CoA + CoA | cytosol | 2.3.1.9 | SEED_fig_6666666_304703_peg_2282 or SEED_fig_6666666_304703_peg_2626 or SEED_fig_6666666_304703_peg_2638 or SEED_fig_6666666_304703_peg_3886 or SEED_fig_6666666_304703_peg_619 | -
3-hydroxyacyl-CoA dehydrogenase (acetoacetyl-CoA) | Acetoacetyl-CoA + H+ + NADH <-> (S)-3-Hydroxybutanoyl-CoA + NAD+ | cytosol | 1.1.1.35 | SEED_fig_6666666_304703_peg_2074 or SEED_fig_6666666_304703_peg_2116 | -
3-hydroxyacyl-CoA dehydrogenase (acetoacetyl-CoA) | (S)-3-Hydroxybutanoyl-CoA + NAD+ -> Acetoacetyl-CoA + H+ + NADH | cytosol | 1.1.1.35 | SEED_fig_6666666_304703_peg_3306 or SEED_fig_6666666_304703_peg_348 | -
Acetyl-CoA C-acyltransferase (butanoyl-CoA) (r) | Acetyl-CoA + Butanoyl-CoA <-> 3-Oxohexanoyl-CoA + CoA | cytosol | 2.3.1.9 | SEED_fig_6666666_304703_peg_2638 or SEED_fig_6666666_304703_peg_3886 | -
3-hydroxyacyl-CoA dehydrogenase (3-oxohexanoyl-CoA) | 3-Oxohexanoyl-CoA + H+ + NADH <-> (S)-3-Hydroxyhexanoyl-CoA + NAD+ | cytosol | 1.1.1.35 | SEED_fig_6666666_304703_peg_2074 or SEED_fig_6666666_304703_peg_2116 | -
3-hydroxyacyl-CoA dehydrogenase (3-oxohexanoyl-CoA) | (S)-3-Hydroxyhexanoyl-CoA + NAD+ -> 3-Oxohexanoyl-CoA + H+ + NADH | cytosol | 1.1.1.35 | SEED_fig_6666666_304703_peg_3306 | -
Acetyl-CoA C-acyltransferase (hexanoyl-CoA) (r) | Acetyl-CoA + Hexanoyl-CoA (n-C6:0CoA) <-> 3-Oxooctanoyl-CoA + CoA | cytosol | 2.3.1.9 | SEED_fig_6666666_304703_peg_2638 or SEED_fig_6666666_304703_peg_3886 | -
3-hydroxyacyl-CoA dehydrogenase (3-oxooctanoyl-CoA) | 3-Oxooctanoyl-CoA + H+ + NADH <-> (S)-3-Hydroxyoctanoyl-CoA + NAD+ | cytosol | 1.1.1.35 | SEED_fig_6666666_304703_peg_2074 or SEED_fig_6666666_304703_peg_2116 | -
3-hydroxyacyl-CoA dehydrogenase (3-oxooctanoyl-CoA) | (S)-3-Hydroxyoctanoyl-CoA + NAD+ -> 3-Oxooctanoyl-CoA + H+ + NADH | cytosol | 1.1.1.35 | SEED_fig_6666666_304703_peg_3306 | -
Acetyl-CoA C-acyltransferase (octanoyl-CoA) (r) | Acetyl-CoA + Octanoyl-CoA (n-C8:0CoA) <-> 3-Oxodecanoyl-CoA + CoA | cytosol | 2.3.1.9 | SEED_fig_6666666_304703_peg_2638 or SEED_fig_6666666_304703_peg_3886 | -
3-hydroxyacyl-CoA dehydrogenase (3-oxodecanoyl-CoA) | 3-Oxodecanoyl-CoA + H+ + NADH <-> (S)-3-Hydroxydecanoyl-CoA + NAD+ | cytosol | 1.1.1.35 | SEED_fig_6666666_304703_peg_2074 or SEED_fig_6666666_304703_peg_2116 | -
3-hydroxyacyl-CoA dehydratase (3-hydroxydecanoyl-CoA) | (S)-3-Hydroxydecanoyl-CoA <-> Trans-Dec-2-enoyl-CoA + H2O | cytosol | 4.2.1.74 | SEED_fig_6666666_304703_peg_2103 or SEED_fig_6666666_304703_peg_3040 | -
Acyl-CoA dehydrogenase (decanoyl-CoA) | Decanoyl-CoA (n-C10:0CoA) + FAD <-> Trans-Dec-2-enoyl-CoA + FADH2 | cytosol | 1.3.99.3 | SEED_fig_6666666_304703_peg_2064 or SEED_fig_6666666_304703_peg_3889 | -
3-hydroxyacyl-CoA dehydrogenase (3-oxodecanoyl-CoA) | (S)-3-Hydroxydecanoyl-CoA + NAD+ -> 3-Oxodecanoyl-CoA + H+ + NADH | cytosol | 1.1.1.35 | SEED_fig_6666666_304703_peg_3306 | -
Acetyl-CoA C-acyltransferase (decanoyl-CoA) (r) | 3-Oxododecanoyl-CoA + CoA -> Acetyl-CoA + Decanoyl-CoA (n-C10:0CoA) | cytosol | 2.3.1.9 | SEED_fig_6666666_304703_peg_2638 or SEED_fig_6666666_304703_peg_3886 | -
Acetyl-CoA C-acyltransferase (dodecanoyl-CoA) (r) | Acetyl-CoA + Dodecanoyl-CoA (n-C12:0CoA) <-> 3-Oxotetradecanoyl-CoA + CoA | cytosol | 2.3.1.9 | SEED_fig_6666666_304703_peg_2638 or SEED_fig_6666666_304703_peg_3886 | -
3-hydroxyacyl-CoA dehydrogenase (3-oxotetradecanoyl-CoA) | 3-Oxotetradecanoyl-CoA + H+ + NADH <-> (S)-3-Hydroxytetradecanoyl-CoA + NAD+ | cytosol | 1.1.1.35 | SEED_fig_6666666_304703_peg_2074 or SEED_fig_6666666_304703_peg_2116 | -
3-hydroxyacyl-CoA dehydrogenase (3-oxotetradecanoyl-CoA) | (S)-3-Hydroxytetradecanoyl-CoA + NAD+ -> 3-Oxotetradecanoyl-CoA + H+ + NADH | cytosol | 1.1.1.35 | SEED_fig_6666666_304703_peg_3306 | -
Acetyl-CoA C-acyltransferase (tetradecanoyl-CoA) (r) | Acetyl-CoA + Tetradecanoyl-CoA (n-C14:0CoA) <-> 3-Oxohexadecanoyl-CoA + CoA | cytosol | 2.3.1.9 | SEED_fig_6666666_304703_peg_2638 or SEED_fig_6666666_304703_peg_3886 | -
3-hydroxyacyl-CoA dehydrogenase (3-oxohexadecanoyl-CoA) | 3-Oxohexadecanoyl-CoA + H+ + NADH <-> (S)-3-Hydroxyhexadecanoyl-CoA + NAD+ | cytosol | 1.1.1.35 | SEED_fig_6666666_304703_peg_2074 or SEED_fig_6666666_304703_peg_2116 | -
3-hydroxyacyl-CoA dehydrogenase (3-oxohexadecanoyl-CoA) | (S)-3-Hydroxyhexadecanoyl-CoA + NAD+ -> 3-Oxohexadecanoyl-CoA + H+ + NADH | cytosol | 1.1.1.35 | SEED_fig_6666666_304703_peg_3306 | -
Acetyl-CoA acyltransferase (hexadecanoyl-CoA), (r) | 3-Oxooctadecanoyl-CoA + CoA <-> Acetyl-CoA + Palmitoyl-CoA (n-C16:0CoA) | cytosol | - | SEED_fig_6666666_304703_peg_3886 | -
Acetyl-CoA carboxylase | Acetyl-CoA + ATP + Bicarbonate -> ADP + H+ + Malonyl-CoA + Phosphate | cytosol | 6.4.1.2 | SEED_fig_6666666_304703_peg_3326 or (SEED_fig_6666666_304703_peg_2598 and SEED_fig_6666666_304703_peg_875) or (SEED_fig_6666666_304703_peg_1976 and SEED_fig_6666666_304703_peg_2598 and SEED_fig_6666666_304703_peg_875) or (SEED_fig_6666666_304703_peg_2598 and SEED_fig_6666666_304703_peg_874 and SEED_fig_6666666_304703_peg_875) or (SEED_fig_6666666_304703_peg_1976 and SEED_fig_6666666_304703_peg_2598 and SEED_fig_6666666_304703_peg_874 and SEED_fig_6666666_304703_peg_875) | -
Malonyl-CoA-ACP transacylase | Acyl carrier protein + Malonyl-CoA <-> CoA + Malonyl-[acyl-carrier protein] | cytosol | 2.3.1.86 | SEED_fig_6666666_304703_peg_1711 or SEED_fig_6666666_304703_peg_1713 | -
Fatty acid biosynthesis (n-C12:0) | Acetoacetyl-ACP + 14 H+ + 4 Malonyl-[acyl-carrier protein] + 10 NADPH -> 4 Acyl carrier protein + 4 CO2 + Dodecanoyl-ACP (n-C12:0ACP) + 5 H2O + 10 NADP+ | cytosol | - | (SEED_fig_6666666_304703_peg_1186 and SEED_fig_6666666_304703_peg_1709 and SEED_fig_6666666_304703_peg_1712 and SEED_fig_6666666_304703_peg_827) or (SEED_fig_6666666_304703_peg_1186 and SEED_fig_6666666_304703_peg_1712 and SEED_fig_6666666_304703_peg_3751 and SEED_fig_6666666_304703_peg_827) or (SEED_fig_6666666_304703_peg_1709 and SEED_fig_6666666_304703_peg_1712 and SEED_fig_6666666_304703_peg_3753 and SEED_fig_6666666_304703_peg_827) or (SEED_fig_6666666_304703_peg_1712 and SEED_fig_6666666_304703_peg_3751 and SEED_fig_6666666_304703_peg_3753 and SEED_fig_6666666_304703_peg_827) | -
Acetyl-CoA ACP transacylase | Acyl carrier protein + Acetyl-CoA <-> Acetyl-ACP + CoA | cytosol | 2.3.1.86 | SEED_fig_6666666_304703_peg_1709 or SEED_fig_6666666_304703_peg_1711 or SEED_fig_6666666_304703_peg_2397 or SEED_fig_6666666_304703_peg_3751 or (SEED_fig_6666666_304703_peg_1711 and SEED_fig_6666666_304703_peg_2397) | -
Beta-ketoacyl-ACP synthase | Acetyl-ACP + H+ + Malonyl-[acyl-carrier protein] -> Acyl carrier protein + Acetoacetyl-ACP + CO2 | cytosol | 2.3.1.86 | SEED_fig_6666666_304703_peg_1212 or SEED_fig_6666666_304703_peg_1709 or SEED_fig_6666666_304703_peg_2397 or SEED_fig_6666666_304703_peg_3751 or (SEED_fig_6666666_304703_peg_1212 and SEED_fig_6666666_304703_peg_2397) | -
Fatty acid biosynthesis (n-C14:0) | Acetoacetyl-ACP + 17 H+ + 5 Malonyl-[acyl-carrier protein] + 12 NADPH -> 5 Acyl carrier protein + 5 CO2 + 6 H2O + Myristoyl-ACP (n-C14:0ACP) + 12 NADP+ | cytosol | - | (SEED_fig_6666666_304703_peg_1186 and SEED_fig_6666666_304703_peg_724 and SEED_fig_6666666_304703_peg_827) or (SEED_fig_6666666_304703_peg_1186 and SEED_fig_6666666_304703_peg_1709 and SEED_fig_6666666_304703_peg_1712 and SEED_fig_6666666_304703_peg_827) or (SEED_fig_6666666_304703_peg_1186 and SEED_fig_6666666_304703_peg_1712 and SEED_fig_6666666_304703_peg_3751 and SEED_fig_6666666_304703_peg_827) or (SEED_fig_6666666_304703_peg_1709 and SEED_fig_6666666_304703_peg_1712 and SEED_fig_6666666_304703_peg_3753 and SEED_fig_6666666_304703_peg_827) or (SEED_fig_6666666_304703_peg_1712 and SEED_fig_6666666_304703_peg_3751 and SEED_fig_6666666_304703_peg_3753 and SEED_fig_6666666_304703_peg_827) | -
Fatty acid biosynthesis (n-C14:1) | Acetoacetyl-ACP + 16 H+ + 5 Malonyl-[acyl-carrier protein] + 11 NADPH -> 5 Acyl carrier protein + 5 CO2 + 6 H2O + 11 NADP+ + Cis-tetradec-7-enoyl-[acyl-carrier protein] (n-C14:1) | cytosol | - | SEED_fig_6666666_304703_peg_1186 and SEED_fig_6666666_304703_peg_1712 and SEED_fig_6666666_304703_peg_3751 and SEED_fig_6666666_304703_peg_3753 and SEED_fig_6666666_304703_peg_827 | -
Fatty acid biosynthesis (n-C16:0) | Acetoacetyl-ACP + 20 H+ + 6 Malonyl-[acyl-carrier protein] + 14 NADPH -> 6 Acyl carrier protein + 6 CO2 + 7 H2O + 14 NADP+ + Palmitoyl-ACP (n-C16:0ACP) | cytosol | - | (SEED_fig_6666666_304703_peg_1186 and SEED_fig_6666666_304703_peg_724 and SEED_fig_6666666_304703_peg_827) or (SEED_fig_6666666_304703_peg_1186 and SEED_fig_6666666_304703_peg_1709 and SEED_fig_6666666_304703_peg_1712 and SEED_fig_6666666_304703_peg_827) or (SEED_fig_6666666_304703_peg_1186 and SEED_fig_6666666_304703_peg_1712 and SEED_fig_6666666_304703_peg_3751 and SEED_fig_6666666_304703_peg_827) or (SEED_fig_6666666_304703_peg_1709 and SEED_fig_6666666_304703_peg_1712 and SEED_fig_6666666_304703_peg_3753 and SEED_fig_6666666_304703_peg_827) or (SEED_fig_6666666_304703_peg_1712 and SEED_fig_6666666_304703_peg_3751 and SEED_fig_6666666_304703_peg_3753 and SEED_fig_6666666_304703_peg_827) | -
Fatty acid biosynthesis (n-C16:1) | Acetoacetyl-ACP + 19 H+ + 6 Malonyl-[acyl-carrier protein] + 13 NADPH -> 6 Acyl carrier protein + 6 CO2 + 7 H2O + Cis-hexadec-9-enoyl-[acyl-carrier protein] (n-C16:1) + 13 NADP+ | cytosol | - | SEED_fig_6666666_304703_peg_1186 and SEED_fig_6666666_304703_peg_1712 and SEED_fig_6666666_304703_peg_3751 and SEED_fig_6666666_304703_peg_3753 and SEED_fig_6666666_304703_peg_827 | -
Fatty acid biosynthesis (n-C18:1) | Acetoacetyl-ACP + 22 H+ + 7 Malonyl-[acyl-carrier protein] + 15 NADPH -> 7 Acyl carrier protein + 7 CO2 + 8 H2O + 15 NADP+ + Cis-octadec-11-enoyl-[acyl-carrier protein] (n-C18:1) | cytosol | - | (SEED_fig_6666666_304703_peg_1186 and SEED_fig_6666666_304703_peg_724 and SEED_fig_6666666_304703_peg_827) or (SEED_fig_6666666_304703_peg_1186 and SEED_fig_6666666_304703_peg_1709 and SEED_fig_6666666_304703_peg_1712 and SEED_fig_6666666_304703_peg_3751 and SEED_fig_6666666_304703_peg_3753 and SEED_fig_6666666_304703_peg_827) | -
3-hydroxy-myristoyl-ACP synthesis | Dodecanoyl-ACP (n-C12:0ACP) + 2 H+ + Malonyl-[acyl-carrier protein] + NADPH -> (R)-3-Hydroxytetradecanoyl-[acyl-carrier protein] + Acyl carrier protein + CO2 + NADP+ | cytosol | - | (SEED_fig_6666666_304703_peg_1212 and SEED_fig_6666666_304703_peg_2397) or (SEED_fig_6666666_304703_peg_1709 and SEED_fig_6666666_304703_peg_1712) or (SEED_fig_6666666_304703_peg_1712 and SEED_fig_6666666_304703_peg_3751) or (SEED_fig_6666666_304703_peg_1212 and SEED_fig_6666666_304703_peg_1308 and SEED_fig_6666666_304703_peg_2397) or (SEED_fig_6666666_304703_peg_1212 and SEED_fig_6666666_304703_peg_2397 and SEED_fig_6666666_304703_peg_620) | -
Beta-ketoacyl-ACP synthase (2) | Acetyl-CoA + H+ + Malonyl-[acyl-carrier protein] -> Acetoacetyl-ACP + CO2 + CoA | cytosol | 2.3.1.180 | SEED_fig_6666666_304703_peg_1709 or SEED_fig_6666666_304703_peg_2397 or (SEED_fig_6666666_304703_peg_1212 and SEED_fig_6666666_304703_peg_2397) | -
Malonyl-ACP decarboxylase | H+ + Malonyl-[acyl-carrier protein] -> Acetyl-ACP + CO2 | cytosol | 4.1.1.87 | SEED_fig_6666666_304703_peg_1212 or SEED_fig_6666666_304703_peg_1709 or SEED_fig_6666666_304703_peg_2397 or SEED_fig_6666666_304703_peg_3751 | -
CDP-Diacylglycerol pyrophostatase (Ecoli) | H2O + 0.02 CDPdiacylglycerol (E coli) -> CMP + 2 H+ + 0.02 Phosphatidate (E.coli) | cytosol | - | - | -
CDP-Diacylglycerol synthetase (Ecoli) | CTP + H+ + 0.02 Phosphatidate (E.coli) <-> Diphosphate + 0.02 CDPdiacylglycerol (E coli) | cytosol | - | SEED_fig_6666666_304703_peg_1192 | -
3-hydroxyacyl-CoA dehydrogenase (3-oxododecanoyl-CoA) | 3-Oxododecanoyl-CoA + H+ + NADH <-> (S)-3-Hydroxydodecanoyl-CoA + NAD+ | cytosol | 1.1.1.35 | SEED_fig_6666666_304703_peg_2074 or SEED_fig_6666666_304703_peg_2116 | -
3-hydroxyacyl-CoA dehydrogenase (3-oxododecanoyl-CoA) | (S)-3-Hydroxydodecanoyl-CoA + NAD+ -> 3-Oxododecanoyl-CoA + H+ + NADH | cytosol | 1.1.1.35 | SEED_fig_6666666_304703_peg_3306 | -
3-hydroxyacyl-CoA dehydrogenase (3-oxooctadecanoyl-CoA), peroxisomal | 3-Oxooctadecanoyl-CoA + H+ + NADH <-> (S)-3-Hydroxyoctadecanoyl-CoA + NAD+ | cytosol | 1.1.1.35 | SEED_fig_6666666_304703_peg_2074 or SEED_fig_6666666_304703_peg_2116 | -
3-hydroxyacyl-CoA dehydrogenase (3-oxooctadecanoyl-CoA) | (S)-3-Hydroxyoctadecanoyl-CoA + NAD+ -> 3-Oxooctadecanoyl-CoA + H+ + NADH | cytosol | 1.1.1.35 | SEED_fig_6666666_304703_peg_3306 | -

Genes: SEED_fig_6666666_304703_peg_2282, SEED_fig_6666666_304703_peg_2626, SEED_fig_6666666_304703_peg_2638, SEED_fig_6666666_304703_peg_3886, SEED_fig_6666666_304703_peg_619, SEED_fig_6666666_304703_peg_3326, SEED_fig_6666666_304703_peg_2598, SEED_fig_6666666_304703_peg_875, SEED_fig_6666666_304703_peg_1976, SEED_fig_6666666_304703_peg_874, SEED_fig_6666666_304703_peg_2064, SEED_fig_6666666_304703_peg_3889, SEED_fig_6666666_304703_peg_1709, SEED_fig_6666666_304703_peg_1711, SEED_fig_6666666_304703_peg_2397, SEED_fig_6666666_304703_peg_3751, SEED_fig_6666666_304703_peg_1186, SEED_fig_6666666_304703_peg_1712, SEED_fig_6666666_304703_peg_827, SEED_fig_6666666_304703_peg_3753, SEED_fig_6666666_304703_peg_724, SEED_fig_6666666_304703_peg_2103, SEED_fig_6666666_304703_peg_3306, SEED_fig_6666666_304703_peg_1192, SEED_fig_6666666_304703_peg_3040, SEED_fig_6666666_304703_peg_348, SEED_fig_6666666_304703_peg_2074, SEED_fig_6666666_304703_peg_2116, SEED_fig_6666666_304703_peg_1212, SEED_fig_6666666_304703_peg_1308, SEED_fig_6666666_304703_peg_620, SEED_fig_6666666_304703_peg_1713

Subsystem: Membrane Lipid Metabolism